Pathway: Metabolic pathways - Listeria monocytogenes L312 (serotype 4b) (part 3 of 6)
KEGG pathway lmol01100
Organism: Listeria monocytogenes L312 (serotype 4b) (Prokaryotes > Bacteria > Bacilli > Listeria)
Genes are placed on KEGG's reference pathway by orthology. The organism may not use every step.

## Pyruvate oxidation, pyruvate => acetyl-CoA (module M00307, complete in this genome)
  Alternative to steps 1-3: Pyruvate <=> Acetyl-CoA. Pyruvate + CoA + NAD+ <=> Acetyl-CoA + CO2 + NADH + H+ (R00209, EC 1.2.1.104). Catalysed by pyruvate dehydrogenase E1 component subunit alpha: pdhA; pyruvate dehydrogenase E1 component subunit beta: pdhB; dihydrolipoyl dehydrogenase: pdhD, LMOL312_1367; pyruvate dehydrogenase E2 component (dihydrolipoyllysine-residue acetyltransferase): pdhC. Alternatively: 2 Reduced ferredoxin + Acetyl-CoA + CO2 + 2 H+ <=> 2 Oxidized ferredoxin + Pyruvate + CoA (R01196, EC 1.2.7.1). Catalysed by pyruvate-ferredoxin/flavodoxin oxidoreductase: LMOL312_0829. Alternatively: Pyruvate + CoA + Oxidized flavodoxin <=> Acetyl-CoA + CO2 + Reduced flavodoxin (R10866, EC 1.2.8.1). Catalysed by pyruvate-ferredoxin/flavodoxin oxidoreductase: LMOL312_0829.
Step 4: Enzyme N6-(dihydrolipoyl)lysine <=> Enzyme N6-(lipoyl)lysine. Enzyme N6-(dihydrolipoyl)lysine + NAD+ <=> Enzyme N6-(lipoyl)lysine + NADH + H+ (R07618, EC 1.8.1.4). Catalysed by dihydrolipoyl dehydrogenase: pdhD, LMOL312_1367.

## Thiamine salvage pathway, HMP/HET => TMP (module M00899, complete in this genome)
Step 1: 5-(2-Hydroxyethyl)-4-methylthiazole <=> 4-Methyl-5-(2-phosphooxyethyl)thiazole. ATP + 5-(2-Hydroxyethyl)-4-methylthiazole <=> ADP + 4-Methyl-5-(2-phosphooxyethyl)thiazole (R04448, EC 2.7.1.50). Catalysed by hydroxyethylthiazole kinase: thiM (LMOL312_0314).
Step 2: New starting compound: 4-Amino-5-hydroxymethyl-2-methylpyrimidine <=> 4-Amino-2-methyl-5-(phosphooxymethyl)pyrimidine. ATP + 4-Amino-5-hydroxymethyl-2-methylpyrimidine <=> ADP + 4-Amino-2-methyl-5-(phosphooxymethyl)pyrimidine (R03471, EC 2.7.1.49). Catalysed by hydroxymethylpyrimidine/phosphomethylpyrimidine kinase: thiD-1 (LMOL312_0315).
Step 3: 4-Amino-2-methyl-5-(phosphooxymethyl)pyrimidine <=> 4-Amino-5-hydroxymethyl-2-methylpyrimidine diphosphate. ATP + 4-Amino-2-methyl-5-(phosphooxymethyl)pyrimidine <=> ADP + 4-Amino-5-hydroxymethyl-2-methylpyrimidine diphosphate (R04509, EC 2.7.4.7). Catalysed by hydroxymethylpyrimidine/phosphomethylpyrimidine kinase: thiD-1.
Step 4: 4-Amino-5-hydroxymethyl-2-methylpyrimidine diphosphate + 4-Methyl-5-(2-phosphooxyethyl)thiazole <=> Thiamin monophosphate. 4-Amino-5-hydroxymethyl-2-methylpyrimidine diphosphate + 4-Methyl-5-(2-phosphooxyethyl)thiazole <=> Diphosphate + Thiamin monophosphate (R03223, EC 2.5.1.3). Catalysed by thiamine-phosphate pyrophosphorylase: thiE (LMOL312_0316).

## C10-C20 isoprenoid biosynthesis, bacteria (module M00364, complete in this genome)
Step 1: Dimethylallyl diphosphate + Isopentenyl diphosphate <=> Geranyl diphosphate. Dimethylallyl diphosphate + Isopentenyl diphosphate <=> Diphosphate + Geranyl diphosphate (R01658, EC 2.5.1.1). Catalysed by geranylgeranyl diphosphate synthase, type II: LMOL312_1359.
Step 2: Geranyl diphosphate + Isopentenyl diphosphate <=> trans,trans-Farnesyl diphosphate. Geranyl diphosphate + Isopentenyl diphosphate <=> Diphosphate + trans,trans-Farnesyl diphosphate (R02003, EC 2.5.1.10). Catalysed by geranylgeranyl diphosphate synthase, type II: LMOL312_1359.
Step 3: trans,trans-Farnesyl diphosphate + Isopentenyl diphosphate <=> Geranylgeranyl diphosphate. trans,trans-Farnesyl diphosphate + Isopentenyl diphosphate <=> Diphosphate + Geranylgeranyl diphosphate (R02061, EC 2.5.1.29). Catalysed by geranylgeranyl diphosphate synthase, type II: LMOL312_1359.

## Proline biosynthesis, glutamate => proline (module M00015, complete in this genome)
Step 1: L-Glutamate <=> L-Glutamyl 5-phosphate. ATP + L-Glutamate <=> ADP + L-Glutamyl 5-phosphate (R00239, EC 2.7.2.11). Catalysed by glutamate 5-kinase: proB (LMOL312_1257).
Step 2: L-Glutamyl 5-phosphate <=> L-Glutamate 5-semialdehyde. L-Glutamate 5-semialdehyde + Orthophosphate + NADP+ <=> L-Glutamyl 5-phosphate + NADPH + H+ (R03313, EC 1.2.1.41). Catalysed by glutamate-5-semialdehyde dehydrogenase: proA (LMOL312_1256).
Step 3: L-Glutamate 5-semialdehyde <=> (S)-1-Pyrroline-5-carboxylate. L-Glutamate 5-semialdehyde <=> (S)-1-Pyrroline-5-carboxylate + H2O (R03314). Non-enzymatic.
Step 4: (S)-1-Pyrroline-5-carboxylate <=> L-Proline. L-Proline + NADP+ <=> (S)-1-Pyrroline-5-carboxylate + NADPH + H+ (R01251, EC 1.5.1.2). Catalysed by pyrroline-5-carboxylate reductase: proC (LMOL312_0398), proG (LMOL312_1384).

## UDP-Glc biosynthesis, Glc => UDP-Glc (module M00549, complete in this genome)
Step 1: alpha-D-Glucose <=> alpha-D-Glucose 6-phosphate. Reaction R01786 (glcK), as in step 1 of module M00001.
Step 2: alpha-D-Glucose 6-phosphate <=> D-Glucose 1-phosphate. D-Glucose 1-phosphate <=> alpha-D-Glucose 6-phosphate (R00959, EC 5.4.2.2). Catalysed by phosphoglucomutase: LMOL312_2435.
Step 3: D-Glucose 1-phosphate <=> UDP-glucose. UTP + D-Glucose 1-phosphate <=> Diphosphate + UDP-glucose (R00289, EC 2.7.7.9). Catalysed by UTP--glucose-1-phosphate uridylyltransferase: galU (LMOL312_1079).

## Arginine biosynthesis, ornithine => arginine (module M00844, complete in this genome)
Step 1: Carbamoyl phosphate + L-Ornithine <=> L-Citrulline. Carbamoyl phosphate + L-Ornithine <=> Orthophosphate + L-Citrulline (R01398, EC 2.1.3.3). Catalysed by ornithine carbamoyltransferase: argF (LMOL312_1587).
Step 2: L-Citrulline + L-Aspartate <=> N-(L-Arginino)succinate. ATP + L-Citrulline + L-Aspartate <=> AMP + Diphosphate + N-(L-Arginino)succinate (R01954, EC 6.3.4.5). Catalysed by argininosuccinate synthase: argG (LMOL312_2104).
Step 3: N-(L-Arginino)succinate <=> L-Arginine + Fumarate. N-(L-Arginino)succinate <=> Fumarate + L-Arginine (R01086, EC 4.3.2.1). Catalysed by argininosuccinate lyase: argH (LMOL312_2105).

## Cysteine biosynthesis, serine => cysteine (module M00021, complete in this genome)
Step 1: L-Serine <=> O-Acetyl-L-serine. L-Serine + Acetyl-CoA <=> O-Acetyl-L-serine + CoA (R00586, EC 2.3.1.30). Catalysed by serine O-acetyltransferase: cysE (LMOL312_0236).
Step 2: O-Acetyl-L-serine + Hydrogen sulfide <=> L-Cysteine. O-Acetyl-L-serine + Hydrogen sulfide <=> L-Cysteine + Acetate (R00897, EC 2.5.1.47). Catalysed by cysteine synthase: cysK (LMOL312_0220).

## Phosphate acetyltransferase-acetate kinase pathway, acetyl-CoA => acetate (module M00579, complete in this genome)
Step 1: Acetyl-CoA <=> Acetyl phosphate. Acetyl-CoA + Orthophosphate <=> CoA + Acetyl phosphate (R00230, EC 2.3.1.8). Catalysed by phosphate acetyltransferase: pta (LMOL312_2117).
Step 2: Acetyl phosphate <=> Acetate. ATP + Acetate <=> ADP + Acetyl phosphate (R00315, EC 2.7.2.1). Catalysed by acetate kinase: ackA-1 (LMOL312_1155), ackA-2 (LMOL312_1581).

## Cobalamin biosynthesis, anaerobic, uroporphyrinogen III => sirohydrochlorin => cobyrinate a,c-diamide (module M00924, partly present)
Step 1: Uroporphyrinogen III <=> Precorrin 2. 2 S-Adenosyl-L-methionine + Uroporphyrinogen III <=> 2 S-Adenosyl-L-homocysteine + Precorrin 2 (R03194, EC 2.1.1.107). Catalysed by uroporphyrinogen III methyltransferase / synthase: cobA.
Step 2: Precorrin 2 <=> Sirohydrochlorin. Precorrin 2 + NAD+ <=> Sirohydrochlorin + NADH + H+ (R03947, EC 1.3.1.76). Catalysed by precorrin-2 dehydrogenase: LMOL312_1128.
Step 3: Sirohydrochlorin <=> Cobalt-sirohydrochlorin. Sirohydrochlorin + Cobalt ion <=> Cobalt-sirohydrochlorin + 2 H+ (R05807, EC 4.99.1.3). Catalysed by sirohydrochlorin cobaltochelatase: cbiK (LMOL312_1189).
Step 4: Cobalt-sirohydrochlorin <=> Cobalt-factor III. Cobalt-sirohydrochlorin + S-Adenosyl-L-methionine <=> Cobalt-factor III + S-Adenosyl-L-homocysteine (R05808, EC 2.1.1.151). Catalysed by precorrin-2/cobalt-factor-2 C20-methyltransferase: cbiL (LMOL312_1190).
Step 5: Cobalt-factor III <=> Cobalt-precorrin 4. S-Adenosyl-L-methionine + Cobalt-factor III + Reduced acceptor <=> S-Adenosyl-L-homocysteine + Cobalt-precorrin 4 + Acceptor (R11580, EC 2.1.1.272). Catalysed by precorrin-3B C17-methyltransferase / cobalt-factor III methyltransferase: cbiH (LMOL312_1186).
Step 6: Cobalt-precorrin 4 <=> Cobalt-precorrin 5A. Cobalt-precorrin 4 + S-Adenosyl-L-methionine <=> Cobalt-precorrin 5A + S-Adenosyl-L-homocysteine (R05810, EC 2.1.1.271). Catalysed by precorrin-4/cobalt-precorrin-4 C11-methyltransferase: cbiF (LMOL312_1185).
Step 7: Cobalt-precorrin 5A <=> Cobalt-precorrin 5B. Reaction R07772. No gene is listed for this step.
Step 8: Cobalt-precorrin 5B <=> Cobalt-precorrin 6. Cobalt-precorrin 5B + S-Adenosyl-L-methionine <=> Cobalt-precorrin 6 + S-Adenosyl-L-homocysteine (R07773, EC 2.1.1.195). Catalysed by cobalt-precorrin-5B (C1)-methyltransferase: cbiD (LMOL312_1182).
Step 9: Cobalt-precorrin 6 <=> Cobalt-dihydro-precorrin 6. Cobalt-precorrin 6 + NADH + H+ <=> Cobalt-dihydro-precorrin 6 + NAD+ (R05812, EC 1.3.1.106). Catalysed by precorrin-6A/cobalt-precorrin-6A reductase: cbiJ (LMOL312_1187).
Step 10: Cobalt-dihydro-precorrin 6 <=> Cobalt-precorrin 7. Cobalt-dihydro-precorrin 6 + S-Adenosyl-L-methionine <=> Cobalt-precorrin 7 + S-Adenosyl-L-homocysteine + CO2 (R07774, EC 2.1.1.196). Catalysed by cobalt-precorrin-6B (C15)-methyltransferase: cbiT (LMOL312_1184).
Step 11: Cobalt-precorrin 7 <=> Cobalt-precorrin 8. Cobalt-precorrin 7 + S-Adenosyl-L-methionine <=> Cobalt-precorrin 8 + S-Adenosyl-L-homocysteine (R07775, EC 2.1.1.289). Catalysed by cobalt-precorrin-7 (C5)-methyltransferase: cbiE (LMOL312_1183).
Step 12: Cobalt-precorrin 8 <=> Cobyrinate (R05814, EC 5.4.99.60). Catalysed by precorrin-8X/cobalt-precorrin-8 methylmutase: cobH (LMOL312_1181).
Step 13: Cobyrinate <=> Cob(II)yrinate a,c diamide. Cobyrinate + 2 L-Glutamine + 2 ATP + 2 H2O <=> Cob(II)yrinate a,c diamide + 2 L-Glutamate + 2 ADP + 2 Orthophosphate (R05815, EC 6.3.5.11). Catalysed by cobyrinic acid a,c-diamide synthase: cobB (LMOL312_1179).

## Reductive pentose phosphate cycle (Calvin cycle) (module M00165, partly present)
Step 1: CO2 + D-Ribulose 1,5-bisphosphate <=> 3-Phospho-D-glycerate. Reaction R00024. No gene is listed for this step.
Step 2: 3-Phospho-D-glycerate <=> 3-Phospho-D-glyceroyl phosphate. Reaction R01512 (pgk), as in step 7 of module M00001.
Step 3: 3-Phospho-D-glyceroyl phosphate <=> D-Glyceraldehyde 3-phosphate. Reaction R01061 (gap), as in step 6 of module M00001.
Step 4: D-Glyceraldehyde 3-phosphate <=> Glycerone phosphate. Reaction R01015 (tpiA-1, tpi), as in step 5 of module M00001.
Step 5: D-Glyceraldehyde 3-phosphate + Glycerone phosphate <=> D-Fructose 1,6-bisphosphate. Reaction R01068 (LMOL312_0358, LMOL312_2150, LMOL312_2151), as in step 4 of module M00001.
Step 6: D-Fructose 1,6-bisphosphate <=> D-Fructose 6-phosphate. D-Fructose 1,6-bisphosphate + H2O <=> D-Fructose 6-phosphate + Orthophosphate (R00762, EC 3.1.3.11). Catalysed by fructose-1,6-bisphosphatase III: fbp (LMOL312_0830).
Step 7: D-Fructose 6-phosphate + D-Glyceraldehyde 3-phosphate <=> D-Erythrose 4-phosphate + D-Xylulose 5-phosphate. Reaction R01067 (tkt-1, LMOL312_1033, LMOL312_1034, tkt-2, tkt-3), as in step 8 of module M00004.
Step 8: D-Erythrose 4-phosphate + Glycerone phosphate <=> Sedoheptulose 1,7-bisphosphate. Sedoheptulose 1,7-bisphosphate <=> Glycerone phosphate + D-Erythrose 4-phosphate (R01829, EC 4.1.2.13). Catalysed by fructose-bisphosphate aldolase, class II: LMOL312_0358, LMOL312_2150, LMOL312_2151.
Step 9: From the product of step 7: D-Erythrose 4-phosphate + D-Fructose 6-phosphate <=> Sedoheptulose 7-phosphate + D-Glyceraldehyde 3-phosphate. Reaction R08575 (talC-1, talC-2), as in step 7 of module M00004.
Step 10: From the product of step 8: Sedoheptulose 1,7-bisphosphate <=> Sedoheptulose 7-phosphate. Reaction R01845. No gene is listed for this step.
Step 11: Sedoheptulose 7-phosphate + D-Glyceraldehyde 3-phosphate <=> D-Ribose 5-phosphate + D-Xylulose 5-phosphate. Reaction R01641 (tkt-1, LMOL312_1033, LMOL312_1034, tkt-2, tkt-3), as in step 6 of module M00004.
Step 12: D-Ribose 5-phosphate <=> D-Ribulose 5-phosphate. Reaction R01056 (rpiA, rpiB-1, rpiB-2, rpiB-3, rpiB-4), as in step 5 of module M00004.
Step 13: From the product of step 11: D-Xylulose 5-phosphate <=> D-Ribulose 5-phosphate. Reaction R01529 (LMOL312_0503, rpe-1, rpe-2, rpe-3, LMOL312_2627), as in step 4 of module M00004.
Step 14: D-Ribulose 5-phosphate <=> D-Ribulose 1,5-bisphosphate. Reaction R01523. No gene is listed for this step.

## Heme biosynthesis, plants and bacteria, glutamate => heme (module M00121, partly present)
Step 1: L-Glutamate <=> L-Glutamyl-tRNA(Glu). tRNA(Glu) + L-Glutamate + ATP <=> L-Glutamyl-tRNA(Glu) + Diphosphate + AMP (R05578, EC 6.1.1.24). Catalysed by nondiscriminating glutamyl-tRNA synthetase: gltX (LMOL312_0235).
Step 2: L-Glutamyl-tRNA(Glu) <=> (S)-4-Amino-5-oxopentanoate. Reaction R04109 (hemA), as in step 1 of module M00926.
Step 3: (S)-4-Amino-5-oxopentanoate <=> 5-Aminolevulinate. Reaction R02272 (hemL, gsaB), as in step 2 of module M00926.
Step 4: 5-Aminolevulinate <=> Porphobilinogen. Reaction R00036 (hemB), as in step 3 of module M00926.
Step 5: Porphobilinogen <=> Hydroxymethylbilane. Reaction R00084 (hemC), as in step 4 of module M00926.
Step 6: Hydroxymethylbilane <=> Uroporphyrinogen III. Reaction R03165 (hemD, cobA), as in step 5 of module M00926.
Step 7: Uroporphyrinogen III <=> Coproporphyrinogen III. Reaction R03197 (hemE), as in step 6 of module M00926.
Step 8: Coproporphyrinogen III <=> Protoporphyrinogen IX. Coproporphyrinogen III + 2 S-Adenosyl-L-methionine <=> Protoporphyrinogen IX + 2 CO2 + 2 L-Methionine + 2 5'-Deoxyadenosine (R06895, EC 1.3.98.3). Catalysed by oxygen-independent coproporphyrinogen III oxidase: hemN (LMOL312_1474).
Step 9: Protoporphyrinogen IX <=> Protoporphyrin. Protoporphyrinogen IX + 3 Oxygen <=> Protoporphyrin + 3 Hydrogen peroxide (R03222, EC 1.3.3.4). Catalysed by protoporphyrinogen/coproporphyrinogen III oxidase: hemG.
Step 10: Protoporphyrin <=> Heme. Protoporphyrin + Fe2+ <=> Heme + 2 H+ (R00310, EC 4.98.1.1). Catalysed by protoporphyrin/coproporphyrin ferrochelatase: hemH.

## Lysine biosynthesis, succinyl-DAP pathway, aspartate => lysine (module M00016, partly present)
Step 1: L-Aspartate <=> 4-Phospho-L-aspartate. Reaction R00480 (LMOL312_1222, dapG, LMOL312_2335), as in step 1 of module M00525.
Step 2: 4-Phospho-L-aspartate <=> L-Aspartate 4-semialdehyde. Reaction R02291 (asd), as in step 2 of module M00525.
Step 3: L-Aspartate 4-semialdehyde <=> (2S,4S)-4-Hydroxy-2,3,4,5-tetrahydrodipicolinate. Reaction R10147 (dapA), as in step 3 of module M00525.
Step 4: (2S,4S)-4-Hydroxy-2,3,4,5-tetrahydrodipicolinate <=> 2,3,4,5-Tetrahydrodipicolinate. Reaction R04198 (dapB), as in step 4 of module M00525. Alternatively: Reaction R04199 (dapB), as in step 4 of module M00525.
Step 5: 2,3,4,5-Tetrahydrodipicolinate <=> N-Succinyl-2-L-amino-6-oxoheptanedioate. Reaction R04365. No gene is listed for this step.
Step 6: N-Succinyl-2-L-amino-6-oxoheptanedioate <=> N-Succinyl-LL-2,6-diaminoheptanedioate. N-Succinyl-LL-2,6-diaminoheptanedioate + 2-Oxoglutarate <=> N-Succinyl-2-L-amino-6-oxoheptanedioate + L-Glutamate (R04475, EC 2.6.1.17). Catalysed by acetylornithine/N-succinyldiaminopimelate aminotransferase: argD.
Step 7: N-Succinyl-LL-2,6-diaminoheptanedioate <=> LL-2,6-Diaminoheptanedioate. N-Succinyl-LL-2,6-diaminoheptanedioate + H2O <=> Succinate + LL-2,6-Diaminoheptanedioate (R02734, EC 3.5.1.18). Catalysed by succinyl-diaminopimelate desuccinylase: dapE (LMOL312_0270), pepV (LMOL312_1622).
Step 8: LL-2,6-Diaminoheptanedioate <=> meso-2,6-Diaminoheptanedioate. Reaction R02735 (dapF), as in step 8 of module M00525.
Step 9: meso-2,6-Diaminoheptanedioate <=> L-Lysine. Reaction R00451 (lysA), as in step 9 of module M00525.

## Cobalamin biosynthesis, cobyrinate a,c-diamide => cobalamin (module M00122, partly present)
Step 1: Cob(II)yrinate a,c diamide <=> Adenosyl cobyrinate a,c diamide. 2 ATP + 2 Cob(II)yrinate a,c diamide + [Reduced NADPH---hemoprotein reductase] <=> 2 Triphosphate + 2 Adenosyl cobyrinate a,c diamide + [Oxidized NADPH---hemoprotein reductase] (R12184, EC 2.5.1.17). Catalysed by cob(I)alamin adenosyltransferase: LMOL312_1196.
Step 2: Adenosyl cobyrinate a,c diamide <=> Adenosyl cobyrinate hexaamide. Adenosyl cobyrinate a,c diamide + 4 L-Glutamine + 4 ATP + 4 H2O <=> Adenosyl cobyrinate hexaamide + 4 L-Glutamate + 4 Orthophosphate + 4 ADP (R05225, EC 6.3.5.10). Catalysed by adenosylcobyric acid synthase: cobQ (LMOL312_1195).
Step 3: Adenosyl cobyrinate hexaamide <=> Adenosyl cobinamide. ATP + Adenosyl cobyrinate hexaamide + (R)-1-Aminopropan-2-ol <=> ADP + Orthophosphate + Adenosyl cobinamide (R07302, EC 6.3.1.10). Catalysed by adenosylcobinamide-phosphate synthase: cobD (LMOL312_1180).
Step 4: Adenosyl cobinamide <=> Adenosyl cobinamide phosphate. Adenosyl cobinamide + ATP <=> Adenosyl cobinamide phosphate + ADP (R05221, EC 2.7.1.156). Catalysed by adenosylcobinamide kinase / adenosylcobinamide-phosphate guanylyltransferase: cobU (LMOL312_1134). Alternatively: Adenosyl cobinamide + GTP <=> Adenosyl cobinamide phosphate + GDP (R06558, EC 2.7.1.156). Catalysed by adenosylcobinamide kinase / adenosylcobinamide-phosphate guanylyltransferase: cobU.
  Alternative to steps 3-4: Adenosyl cobyrinate hexaamide <=> Adenosyl cobinamide phosphate. Adenosyl cobyrinate hexaamide + D-1-Aminopropan-2-ol O-phosphate + ATP <=> Adenosyl cobinamide phosphate + ADP + Orthophosphate (R06529, EC 6.3.1.10). Catalysed by adenosylcobinamide-phosphate synthase: cobD.
Step 5: Adenosyl cobinamide phosphate <=> Adenosine-GDP-cobinamide. Adenosyl cobinamide phosphate + GTP <=> Adenosine-GDP-cobinamide + Diphosphate (R05222, EC 2.7.7.62). Catalysed by adenosylcobinamide kinase / adenosylcobinamide-phosphate guanylyltransferase: cobU.
Step 6: New starting compound: Dimethylbenzimidazole <=> N1-(5-Phospho-alpha-D-ribosyl)-5,6-dimethylbenzimidazole. Reaction R04148. No gene is listed for this step.
Step 7: N1-(5-Phospho-alpha-D-ribosyl)-5,6-dimethylbenzimidazole <=> alpha-Ribazole. N1-(5-Phospho-alpha-D-ribosyl)-5,6-dimethylbenzimidazole + H2O <=> alpha-Ribazole + Orthophosphate (R04594, EC 3.1.3.73). Catalysed by alpha-ribazole phosphatase: cobC (LMOL312_1136).
Step 8: Adenosine-GDP-cobinamide + alpha-Ribazole <=> Cobamide coenzyme. Cobamide coenzyme + GMP <=> Adenosine-GDP-cobinamide + alpha-Ribazole (R05223, EC 2.7.8.26). Catalysed by adenosylcobinamide-GDP ribazoletransferase: cobS (LMOL312_1135).

## Reductive citrate cycle (Arnon-Buchanan cycle) (module M00173, partly present)
Step 1: Acetyl-CoA <=> Pyruvate. Reaction R01196 (LMOL312_0829), as in the alternative to steps 1-3 of module M00307. Alternatively: Reaction R10866 (LMOL312_0829), as in the alternative to steps 1-3 of module M00307.
Step 2: Pyruvate <=> Phosphoenolpyruvate. ATP + Pyruvate + Orthophosphate <=> AMP + Phosphoenolpyruvate + Diphosphate (R00206, EC 2.7.9.1). Catalysed by pyruvate, orthophosphate dikinase: ppdK (LMOL312_1876).
Step 3: Phosphoenolpyruvate <=> Oxaloacetate. Reaction R00345. No gene is listed for this step.
  Alternative to steps 2-3: Pyruvate <=> Oxaloacetate. ATP + Pyruvate + HCO3- <=> ADP + Orthophosphate + Oxaloacetate (R00344, EC 6.4.1.1). Catalysed by pyruvate carboxylase: pycA (LMOL312_1069).
Step 4: Oxaloacetate <=> (S)-Malate. Reaction R00342. No gene is listed for this step.
Step 5: (S)-Malate <=> Fumarate. (S)-Malate <=> Fumarate + H2O (R01082, EC 4.2.1.2). Catalysed by fumarate hydratase, class II: fumC (LMOL312_2244).
Step 6: Fumarate <=> Succinate. Reaction R02164 or R00402. No gene is listed for this step.
Step 7: Succinate <=> Succinyl-CoA. Reaction R00405. No gene is listed for this step.
Step 8: Succinyl-CoA <=> 2-Oxoglutarate. Reaction R01197. No gene is listed for this step.
Step 9: 2-Oxoglutarate <=> Isocitrate. Reaction R00267 (citC), as in step 3 of module M00010.
Step 10: Isocitrate <=> cis-Aconitate. Reaction R01900 (acnA), as in step 2 of module M00010.
Step 11: cis-Aconitate <=> Citrate. Reaction R01325 (acnA), as in step 2 of module M00010.
Step 12: Citrate <=> (3S)-Citryl-CoA. Reaction R01322. No gene is listed for this step.
Step 13: (3S)-Citryl-CoA <=> Oxaloacetate + Acetyl-CoA. Reaction R00354. No gene is listed for this step.

## Pimeloyl-ACP biosynthesis, BioC-BioH pathway, malonyl-ACP => pimeloyl-ACP (module M00572, partly present)
Step 1: Malonyl-[acyl-carrier protein] <=> Malonyl-[acp] methyl ester. Reaction R09543. No gene is listed for this step.
Step 2: Malonyl-[acp] methyl ester <=> 3-Ketoglutaryl-[acp] methyl ester. Malonyl-[acp] methyl ester + Malonyl-[acyl-carrier protein] <=> 3-Ketoglutaryl-[acp] methyl ester + CO2 + Acyl-carrier protein (R10115, EC 2.3.1.179). Catalysed by 3-oxoacyl-[acyl-carrier-protein] synthase II: fabF.
Step 3: 3-Ketoglutaryl-[acp] methyl ester <=> 3-Hydroxyglutaryl-[acp] methyl ester. 3-Ketoglutaryl-[acp] methyl ester + NADPH + H+ <=> 3-Hydroxyglutaryl-[acp] methyl ester + NADP+ (R10116, EC 1.1.1.100). Catalysed by 3-oxoacyl-[acyl-carrier protein] reductase: LMOL312_1392, fabG, LMOL312_2780.
Step 4: 3-Hydroxyglutaryl-[acp] methyl ester <=> Enoylglutaryl-[acp] methyl ester. 3-Hydroxyglutaryl-[acp] methyl ester <=> Enoylglutaryl-[acp] methyl ester + H2O (R10117, EC 4.2.1.59). Catalysed by 3-hydroxyacyl-[acyl-carrier-protein] dehydratase: fabZ.
Step 5: Enoylglutaryl-[acp] methyl ester <=> Glutaryl-[acp] methyl ester. Enoylglutaryl-[acp] methyl ester + NADPH + H+ <=> Glutaryl-[acp] methyl ester + NADP+ (R10118, EC 1.3.1.10). Catalysed by enoyl-[acyl-carrier protein] reductase I: fabI.
Step 6: Glutaryl-[acp] methyl ester <=> 3-Ketopimeloyl-[acp] methyl ester. Glutaryl-[acp] methyl ester + Malonyl-[acyl-carrier protein] <=> 3-Ketopimeloyl-[acp] methyl ester + CO2 + Acyl-carrier protein (R10119, EC 2.3.1.179). Catalysed by 3-oxoacyl-[acyl-carrier-protein] synthase II: fabF.
Step 7: 3-Ketopimeloyl-[acp] methyl ester <=> 3-Hydroxypimeloyl-[acp] methyl ester. 3-Ketopimeloyl-[acp] methyl ester + NADPH + H+ <=> 3-Hydroxypimeloyl-[acp] methyl ester + NADP+ (R10120, EC 1.1.1.100). Catalysed by 3-oxoacyl-[acyl-carrier protein] reductase: LMOL312_1392, fabG, LMOL312_2780.
Step 8: 3-Hydroxypimeloyl-[acp] methyl ester <=> Enoylpimeloyl-[acp] methyl ester. 3-Hydroxypimeloyl-[acp] methyl ester <=> Enoylpimeloyl-[acp] methyl ester + H2O (R10121, EC 4.2.1.59). Catalysed by 3-hydroxyacyl-[acyl-carrier-protein] dehydratase: fabZ.
Step 9: Enoylpimeloyl-[acp] methyl ester <=> Pimeloyl-[acyl-carrier protein] methyl ester. Enoylpimeloyl-[acp] methyl ester + NADPH + H+ <=> Pimeloyl-[acyl-carrier protein] methyl ester + NADP+ (R10122, EC 1.3.1.10). Catalysed by enoyl-[acyl-carrier protein] reductase I: fabI.
Step 10: Pimeloyl-[acyl-carrier protein] methyl ester <=> Pimeloyl-[acyl-carrier protein]. Reaction R09725. No gene is listed for this step.

## Cobalamin biosynthesis, aerobic, uroporphyrinogen III => precorrin 2 => cobyrinate a,c-diamide (module M00925, partly present)
Step 1: Uroporphyrinogen III <=> Precorrin 2. Reaction R03194 (cobA), as in step 1 of module M00924.
Step 2: Precorrin 2 <=> Precorrin 3A. S-Adenosyl-L-methionine + Precorrin 2 <=> S-Adenosyl-L-homocysteine + Precorrin 3A + H+ (R03948, EC 2.1.1.130). Catalysed by precorrin-2/cobalt-factor-2 C20-methyltransferase: cbiL.
Step 3: Precorrin 3A <=> Precorrin 3B. Reaction R05217. No gene is listed for this step.
Step 4: Precorrin 3B <=> Precorrin 4. S-Adenosyl-L-methionine + Precorrin 3B <=> S-Adenosyl-L-homocysteine + Precorrin 4 (R05180, EC 2.1.1.131). Catalysed by precorrin-3B C17-methyltransferase / cobalt-factor III methyltransferase: cbiH.
Step 5: Precorrin 4 <=> Precorrin 5. S-Adenosyl-L-methionine + Precorrin 4 <=> S-Adenosyl-L-homocysteine + Precorrin 5 (R05181, EC 2.1.1.133). Catalysed by precorrin-4/cobalt-precorrin-4 C11-methyltransferase: cbiF.
Step 6: Precorrin 5 <=> Precorrin 6X. Reaction R05219. No gene is listed for this step.
Step 7: Precorrin 6X <=> Precorrin 6Y. Precorrin 6Y + NADP+ <=> Precorrin 6X + NADPH + H+ (R05150, EC 1.3.1.54). Catalysed by precorrin-6A/cobalt-precorrin-6A reductase: cbiJ.
Step 8: Precorrin 6Y <=> Precorrin 8X. Reaction R05149. No gene is listed for this step.
Step 9: Precorrin 8X <=> Hydrogenobyrinate (R05177, EC 5.4.99.61). Catalysed by precorrin-8X/cobalt-precorrin-8 methylmutase: cobH.
Step 10: Hydrogenobyrinate <=> Hydrogenobyrinate a,c diamide. Hydrogenobyrinate + 2 L-Glutamine + 2 ATP + 2 H2O <=> Hydrogenobyrinate a,c diamide + 2 Orthophosphate + 2 L-Glutamate + 2 ADP (R05224, EC 6.3.5.9). Catalysed by cobyrinic acid a,c-diamide synthase: cobB.
Step 11: Hydrogenobyrinate a,c diamide <=> Cob(II)yrinate a,c diamide. Reaction R05227. No gene is listed for this step.

## De novo pyrimidine biosynthesis, glutamine (+ PRPP) => UMP (module M00051, partly present)
Step 1: L-Glutamine <=> Carbamoyl phosphate. 2 ATP + L-Glutamine + HCO3- + H2O <=> 2 ADP + Orthophosphate + L-Glutamate + Carbamoyl phosphate (R00575, EC 6.3.5.5). Catalysed by carbamoyl-phosphate synthase large subunit: carB (LMOL312_1844); carbamoyl-phosphate synthase small subunit: carA (LMOL312_1845).
Step 2: Carbamoyl phosphate <=> N-Carbamoyl-L-aspartate. Carbamoyl phosphate + L-Aspartate <=> Orthophosphate + N-Carbamoyl-L-aspartate (R01397, EC 2.1.3.2). Catalysed by aspartate carbamoyltransferase catalytic subunit: pyrB (LMOL312_1847).
Step 3: N-Carbamoyl-L-aspartate <=> (S)-Dihydroorotate. (S)-Dihydroorotate + H2O <=> N-Carbamoyl-L-aspartate (R01993, EC 3.5.2.3). Catalysed by dihydroorotase: pyrC (LMOL312_1846).
Step 4: (S)-Dihydroorotate <=> Orotate. (S)-Dihydroorotate + NAD+ <=> Orotate + H+ + NADH (R01869, EC 1.3.1.14). Catalysed by dihydroorotate dehydrogenase electron transfer subunit: pyrDII (LMOL312_1843); dihydroorotate dehydrogenase (NAD+) catalytic subunit: pyrD (LMOL312_1842).
Step 5: Orotate + 5-Phospho-alpha-D-ribose 1-diphosphate <=> Orotidine 5'-phosphate. Orotidine 5'-phosphate + Diphosphate <=> Orotate + 5-Phospho-alpha-D-ribose 1-diphosphate (R01870, EC 2.4.2.10). Catalysed by orotate phosphoribosyltransferase: pyrE (LMOL312_1840).
Step 6: Orotidine 5'-phosphate <=> UMP. Orotidine 5'-phosphate <=> UMP + CO2 (R00965, EC 4.1.1.23). Catalysed by orotidine-5'-phosphate decarboxylase: pyrF (LMOL312_1841).

## C5 isoprenoid biosynthesis, mevalonate pathway (module M00095, partly present)
Step 1: Acetyl-CoA <=> Acetoacetyl-CoA. 2 Acetyl-CoA <=> CoA + Acetoacetyl-CoA (R00238, EC 2.3.1.9). Catalysed by acetyl-CoA C-acetyltransferase: LMOL312_1412.
Step 2: Acetoacetyl-CoA + Acetyl-CoA <=> (S)-3-Hydroxy-3-methylglutaryl-CoA. (S)-3-Hydroxy-3-methylglutaryl-CoA + CoA <=> Acetyl-CoA + H2O + Acetoacetyl-CoA (R01978, EC 2.3.3.10). Catalysed by hydroxymethylglutaryl-CoA synthase: mvaS (LMOL312_1413).
Step 3: (S)-3-Hydroxy-3-methylglutaryl-CoA <=> (R)-Mevalonate. Reaction R02082. No gene is listed for this step.
Step 4: (R)-Mevalonate <=> (R)-5-Phosphomevalonate. ATP + (R)-Mevalonate <=> ADP + (R)-5-Phosphomevalonate (R02245, EC 2.7.1.36). Catalysed by mevalonate kinase: mvk (LMOL312_0011).
Step 5: (R)-5-Phosphomevalonate <=> (R)-5-Diphosphomevalonate. ATP + (R)-5-Phosphomevalonate <=> ADP + (R)-5-Diphosphomevalonate (R03245, EC 2.7.4.2). Catalysed by phosphomevalonate kinase: LMOL312_0012.
Step 6: (R)-5-Diphosphomevalonate <=> Isopentenyl diphosphate. Reaction R01121. No gene is listed for this step.
Step 7: Isopentenyl diphosphate <=> Dimethylallyl diphosphate. Reaction R01123 (fni), as in step 8 of module M00096.

## Phenylalanine biosynthesis, chorismate => phenylpyruvate => phenylalanine (module M00024, partly present)
Step 1: Chorismate <=> Prephenate (R01715, EC 5.4.99.5). Catalysed by chorismate mutase: aroH (LMOL312_1936); 3-deoxy-7-phosphoheptulonate synthase / chorismate mutase: LMOL312_1601.
Step 2: Prephenate <=> Phenylpyruvate. Prephenate <=> Phenylpyruvate + H2O + CO2 (R01373, EC 4.2.1.51). Catalysed by prephenate dehydratase: pheA (LMOL312_1534).
Step 3: Phenylpyruvate <=> L-Phenylalanine. L-Phenylalanine + 2-Oxoglutarate <=> Phenylpyruvate + L-Glutamate (R00694, EC 2.6.1.1, 2.6.1.9). Catalysed by aspartate aminotransferase: aspB-1 (LMOL312_1907); histidinol-phosphate aminotransferase: hisC.

## Tyrosine biosynthesis, chorismate => HPP => tyrosine (module M00025, partly present)
Step 1: Chorismate <=> Prephenate. Reaction R01715 (aroH, LMOL312_1601), as in step 1 of module M00024.
Step 2: Prephenate <=> 3-(4-Hydroxyphenyl)pyruvate. Prephenate + NAD+ <=> 3-(4-Hydroxyphenyl)pyruvate + CO2 + NADH + H+ (R01728, EC 1.3.1.12). Catalysed by prephenate dehydrogenase: tyrA (LMOL312_1934).
Step 3: 3-(4-Hydroxyphenyl)pyruvate <=> L-Tyrosine. L-Tyrosine + 2-Oxoglutarate <=> 3-(4-Hydroxyphenyl)pyruvate + L-Glutamate (R00734, EC 2.6.1.1, 2.6.1.9). Catalysed by aspartate aminotransferase: aspB-1; histidinol-phosphate aminotransferase: hisC.

## GABA (gamma-Aminobutyrate) shunt (module M00027, partly present)
Step 1: L-Glutamate <=> 4-Aminobutanoate. L-Glutamate <=> 4-Aminobutanoate + CO2 (R00261, EC 4.1.1.15). Catalysed by glutamate decarboxylase: gadG, gadB.
Step 2: 4-Aminobutanoate <=> Succinate semialdehyde. Reaction R01648 or R10178. No gene is listed for this step.
Step 3: Succinate semialdehyde <=> Succinate. Succinate semialdehyde + NAD+ + H2O <=> Succinate + NADH + H+ (R00713, EC 1.2.1.16). Catalysed by succinate-semialdehyde dehydrogenase / glutarate-semialdehyde dehydrogenase: gabD (LMOL312_0915). Alternatively: Succinate semialdehyde + NADP+ + H2O <=> Succinate + NADPH + H+ (R00714, EC 1.2.1.16, 1.2.1.79). Catalysed by succinate-semialdehyde dehydrogenase / glutarate-semialdehyde dehydrogenase: gabD.

## Isoleucine biosynthesis, pyruvate => 2-oxobutanoate (module M00535, partly present)
Step 1: Pyruvate <=> (R)-2-Methylmalate. Reaction R07399. No gene is listed for this step.
Step 2: (R)-2-Methylmalate <=> 2-Methylmaleate. (R)-2-Methylmalate <=> 2-Methylmaleate + H2O (R03896, EC 4.2.1.35). Catalysed by 3-isopropylmalate/(R)-2-methylmalate dehydratase large subunit: leuC; 3-isopropylmalate/(R)-2-methylmalate dehydratase small subunit: leuD.
Step 3: 2-Methylmaleate <=> D-erythro-3-Methylmalate. 2-Methylmaleate + H2O <=> D-erythro-3-Methylmalate (R03898, EC 4.2.1.35). Catalysed by 3-isopropylmalate/(R)-2-methylmalate dehydratase large subunit: leuC; 3-isopropylmalate/(R)-2-methylmalate dehydratase small subunit: leuD.
Step 4: D-erythro-3-Methylmalate <=> 2-Oxobutanoate. 2-Oxobutanoate + CO2 + NADH + H+ <=> D-erythro-3-Methylmalate + NAD+ (R00994, EC 1.1.1.85). Catalysed by 3-isopropylmalate dehydrogenase: leuB.

## Cysteine biosynthesis, methionine => cysteine (module M00609, partly present)
Step 1: L-Methionine <=> S-Adenosyl-L-methionine. Orthophosphate + Diphosphate + S-Adenosyl-L-methionine <=> ATP + L-Methionine + H2O (R00177, EC 2.5.1.6). Catalysed by S-adenosylmethionine synthetase: metK (LMOL312_1671).
Step 2: S-Adenosyl-L-methionine <=> S-Adenosyl-L-homocysteine. Reaction R10404. No gene is listed for this step.
Step 3: S-Adenosyl-L-homocysteine <=> S-Ribosyl-L-homocysteine. S-Adenosyl-L-homocysteine + H2O <=> S-Ribosyl-L-homocysteine + Adenine (R00194, EC 3.2.2.9). Catalysed by adenosylhomocysteine nucleosidase: LMOL312_1492.
Step 4: S-Ribosyl-L-homocysteine <=> L-Homocysteine. S-Ribosyl-L-homocysteine <=> (S)-4,5-Dihydroxypentane-2,3-dione + L-Homocysteine (R01291, EC 4.4.1.21). Catalysed by S-ribosylhomocysteine lyase: luxS (LMOL312_1286).
Step 5: L-Homocysteine <=> L-Cystathionine. Reaction R10305. No gene is listed for this step.
Step 6: L-Cystathionine <=> L-Cysteine. Reaction R01001. No gene is listed for this step.

## Serine biosynthesis, glycerate-3P => serine (module M00020, partly present)
Step 1: 3-Phospho-D-glycerate <=> 3-Phosphonooxypyruvate. 3-Phospho-D-glycerate + NAD+ <=> 3-Phosphonooxypyruvate + NADH + H+ (R01513, EC 1.1.1.95). Catalysed by D-3-phosphoglycerate dehydrogenase / 2-oxoglutarate reductase: LMOL312_2789.
Step 2: 3-Phosphonooxypyruvate <=> O-Phospho-L-serine. O-Phospho-L-serine + 2-Oxoglutarate <=> 3-Phosphonooxypyruvate + L-Glutamate (R04173, EC 2.6.1.52). Catalysed by phosphoserine aminotransferase: serC (LMOL312_2790).
Step 3: O-Phospho-L-serine <=> L-Serine. Reaction R00582. No gene is listed for this step.
